# Phenylalanine, tyrosine and tryptophan biosynthesis - Clostridium botulinum Ba4
KEGG pathway cbi00400
Organism: Clostridium botulinum Ba4 (Prokaryotes > Bacteria > Clostridia > Clostridium)
Projected from a reference pathway through KEGG orthologs, so not all of it need apply to this organism.
Class: Metabolism > Amino acid metabolism

Shikimate pathway, phosphoenolpyruvate + erythrose-4P => chorismate (module M00022, partly present):
(1) Phosphoenolpyruvate + D-Erythrose 4-phosphate => 2-Dehydro-3-deoxy-D-arabino-heptonate 7-phosphate. Phosphoenolpyruvate + D-Erythrose 4-phosphate + H2O <=> 2-Dehydro-3-deoxy-D-arabino-heptonate 7-phosphate + Orthophosphate (R01826, EC 2.5.1.54). Catalysed by 3-deoxy-7-phosphoheptulonate synthase: aroF (CLJ_B1574).
(2) 2-Dehydro-3-deoxy-D-arabino-heptonate 7-phosphate => 3-Dehydroquinate. 2-Dehydro-3-deoxy-D-arabino-heptonate 7-phosphate <=> 3-Dehydroquinate + Orthophosphate (R03083, EC 4.2.3.4). Catalysed by 3-dehydroquinate synthase: aroB (CLJ_B1572), CLJ_B2347.
(3) 3-Dehydroquinate <=> 3-Dehydroshikimate. 3-Dehydroquinate <=> 3-Dehydroshikimate + H2O (R03084, EC 4.2.1.10). Catalysed by 3-dehydroquinate dehydratase II: aroQ (CLJ_B2085).
(4) 3-Dehydroshikimate <=> Shikimate. Reaction R02413. No gene is listed for this step.
(5) Shikimate => Shikimate 3-phosphate. ATP + Shikimate <=> ADP + Shikimate 3-phosphate (R02412, EC 2.7.1.71). Catalysed by shikimate kinase: aroK (CLJ_B2086).
(6) Shikimate 3-phosphate <=> 5-O-(1-Carboxyvinyl)-3-phosphoshikimate. Phosphoenolpyruvate + Shikimate 3-phosphate <=> Orthophosphate + 5-O-(1-Carboxyvinyl)-3-phosphoshikimate (R03460, EC 2.5.1.19). Catalysed by 3-phosphoshikimate 1-carboxyvinyltransferase: aroA (CLJ_B1575).
(7) 5-O-(1-Carboxyvinyl)-3-phosphoshikimate => Chorismate. 5-O-(1-Carboxyvinyl)-3-phosphoshikimate <=> Chorismate + Orthophosphate (R01714, EC 4.2.3.5). Catalysed by chorismate synthase: aroC (CLJ_B3274).

Further reactions:
- Chorismate <=> Prephenate (R01715, EC 5.4.99.5). Catalysed by chorismate mutase: aroH (CLJ_B1987); chorismate mutase: CLJ_B3267.
- Phenylpyruvate <=> L-Phenylalanine. L-Phenylalanine + 2-Oxoglutarate <=> Phenylpyruvate + L-Glutamate (R00694, EC 2.6.1.1, 2.6.1.9). Catalysed by aspartate aminotransferase: aspB_1 (CLJ_B1982), aspB (CLJ_B2623); histidinol-phosphate aminotransferase: hisC (CLJ_B1678); aspartate aminotransferase: CLJ_B1059.
- 3-(4-Hydroxyphenyl)pyruvate <=> L-Tyrosine. L-Tyrosine + 2-Oxoglutarate <=> 3-(4-Hydroxyphenyl)pyruvate + L-Glutamate (R00734, EC 2.6.1.1, 2.6.1.9). Catalysed by aspartate aminotransferase: aspB_1, aspB; histidinol-phosphate aminotransferase: hisC; aspartate aminotransferase: CLJ_B1059.

Compounds on the reference map, across all species:
Phosphoenolpyruvate; L-Tryptophan; L-Phenylalanine; L-Tyrosine; Anthranilate; 5-Phospho-alpha-D-ribose 1-diphosphate; Phenylpyruvate; 3,4-Dihydroxybenzoate; Chorismate; Prephenate; D-Erythrose 4-phosphate; Quinate; D-Fructose 1,6-bisphosphate; L-Aspartate 4-semialdehyde; Indole; Shikimate; 3-Hydroxybenzoate; L-Arogenate; 3-Dehydroquinate; D-Fructose 1-phosphate; 3-(4-Hydroxyphenyl)pyruvate; 5-O-(1-Carboxyvinyl)-3-phosphoshikimate; 1-(2-Carboxyphenylamino)-1-deoxy-D-ribulose 5-phosphate; 3-Dehydroshikimate; Shikimate 3-phosphate; Indoleglycerol phosphate; N-(5-Phospho-D-ribosyl)anthranilate; 2-Dehydro-3-deoxy-D-arabino-heptonate 7-phosphate; 6-Deoxy-5-ketofructose 1-phosphate; 2-Amino-3,7-dideoxy-D-threo-hept-6-ulosonic acid; L-Homophenylalanine; 2-Oxo-4-phenylbutyric acid; 2-Benzylmalic acid; 3-Benzylmalic acid; (4R,5R)-4,5-Dihydroxycyclohexa-1(6),2-diene-1-carboxylate

Related pathways:
- Glycolysis / Gluconeogenesis; Pentose phosphate pathway; Ubiquinone and other terpenoid-quinone biosynthesis; Tyrosine metabolism; Phenylalanine metabolism; Benzoate degradation; Tryptophan metabolism; Carbon fixation by Calvin cycle; Folate biosynthesis
